One subsystem of complete metabolite info (LewisLabUCSD/celegans_reconciliation), a genome-scale metabolic model of an organism or community that the file does not name: 22 reactions and 18 genes.

1. (R)-Mevalonate:NADP+ oxidoreductase (CoA acylating)
   2 H+ [mitochondrion] + 2 NADPH [cytosol] + Hydroxymethylglutaryl-CoA [mitochondrion] ⇌ 2 NADP+ [extracellular space] + CoA [nucleus] + (R)-Mevalonate [cytosol]
   Genes: hmgr-1

2. ATP:(R)-mevalonate 5-phosphotransferase
   ATP [cytosol] + (R)-Mevalonate [cytosol] → ADP [nucleus] + H+ [mitochondrion] + (R)-5-Phosphomevalonate [cytosol]
   Genes: mvk-1

3. ATP:(R)-5-phosphomevalonate phosphotransferase
   ATP [cytosol] + (R)-5-Phosphomevalonate [cytosol] → ADP [nucleus] + (R)-5-Diphosphomevalonate [cytosol]
   Genes: F32D8.13

4. ATP:(R)-5-diphosphomevalonate carboxy-lyase
   ATP [cytosol] + (R)-5-Diphosphomevalonate [cytosol] → ADP [nucleus] + Phosphate [cytosol] + CO2 [extracellular space] + Isopentenyl diphosphate [cytosol]
   Genes: Y48B6A.13

5. Isopentenyl-diphosphate delta3-delta2-isomerase
   Isopentenyl diphosphate ⇌ Dimethylallyl diphosphate  (cytosol)
   Genes: idi-1

6. Dimethylallyl-diphosphate:isopentenyl-diphosphate dimethylallyltranstransferase
   Isopentenyl diphosphate [cytosol] + Dimethylallyl diphosphate [cytosol] → Diphosphate [cytosol] + Geranyl diphosphate [extracellular space]
   Genes: fdps-1

7. Geranyl-diphosphate:isopentenyl-diphosphate geranyltrans-transferase
   Isopentenyl diphosphate [cytosol] + Geranyl diphosphate [extracellular space] → Diphosphate [cytosol] + Farnesyl diphosphate [mitochondrion]
   Genes: fdps-1

8. (2E,6E)-farnesyl-diphosphate:isopentenyl-diphosphate farnesyltranstransferase (adding 7 isopentenyl units)
   6 Isopentenyl diphosphate [cytosol] + Farnesyl diphosphate [mitochondrion] → 6 Diphosphate [cytosol] + all-trans-Nonaprenyl diphosphate [nucleus]
   Genes: coq-1

9. (2E,6E)-farnesyl-diphosphate:isopentenyl-diphosphate cistransferase (adding 10-55 isopentenyl units)
   19 Isopentenyl diphosphate [cytosol] + Farnesyl diphosphate [mitochondrion] → 19 Diphosphate [cytosol] + Dehydrodolichol diphosphate, n=18 [cytosol]
   Genes: T01G1.4

10. geranylgeranyl diphosphate synthase
   Isopentenyl diphosphate [cytosol] + Farnesyl diphosphate [mitochondrion] → Diphosphate [cytosol] + trans,trans,cis-Geranylgeranyl diphosphate [mitochondrion]
   Genes: coq-1 or fdps-1

11. geranylgeranyltransferase
   trans,trans,cis-Geranylgeranyl diphosphate [mitochondrion] + Protein-cysteine [mitochondrion] ⇌ Diphosphate [cytosol] + S-geranylgeranyl protein [cytosol]
   Genes: Y48E1B.3 or (M57.2 and ggtb-1)

12. prenyl protein peptidase; Ste24 endopeptidase (acting on geranyl-geranyl moiety)
   H2O [cytosol] + S-geranylgeranyl protein [cytosol] → Peptide [extracellular space] + Protein C-terminal S-geranylgeranyl-L-cysteine [cytosol]
   Genes: fce-1 or fce-2

13. Protein C-terminal S-farnesyl-L-cysteine methyl ester demand
   Peptide [extracellular space] + Protein C-terminal S-farnesyl-L-cysteine methyl ester [cytosol] → Protein-cysteine [mitochondrion]
   Genes: NA

14. farnesyl-diphosphate:protein-cysteine farnesyltransferase
   Farnesyl diphosphate [mitochondrion] + Protein-cysteine [mitochondrion] → Diphosphate [cytosol] + S-Farnesyl protein [mitochondrion]
   Genes: fntb-1 and fnta-1

15. prenyl protein peptidase; Ste24 endopeptidase (acting on farnesyl moiety)
   H2O [cytosol] + S-Farnesyl protein [mitochondrion] → Protein C-terminal S-farnesyl-L-cysteine [cytosol] + Peptide [extracellular space]
   Genes: fce-1 or fce-2

16. Protein C-terminal S-geranylgeranyl-L-cysteine methyl ester demand
   Peptide [extracellular space] + Protein C-terminal S-geranylgeranyl-L-cysteine methyl ester [extracellular space] → Protein-cysteine [mitochondrion]
   Genes: NA

17. Protein C-terminal S-farnesyl-L-cysteine  demand
   Protein C-terminal S-farnesyl-L-cysteine [cytosol] + Peptide [extracellular space] → Protein-cysteine [mitochondrion]
   Genes: NA

18. Protein C-terminal S-geranylgeranyl-L-cysteine  demand
   Peptide [extracellular space] + Protein C-terminal S-geranylgeranyl-L-cysteine [cytosol] → Protein-cysteine [mitochondrion]
   Genes: NA

19. S-Adenosyl-L-methionine:protein-C-terminal-S-farnesyl-L-cysteine O-methyltransferase
   S-Adenosyl-L-methionine [extracellular space] + Protein C-terminal S-farnesyl-L-cysteine [cytosol] → H+ [mitochondrion] + S-Adenosyl-L-homocysteine [cytosol] + Protein C-terminal S-farnesyl-L-cysteine methyl ester [cytosol]
   Genes: F21F3.3 or M01E11.1

20. S-Farnesyl demand
   S-Farnesyl protein → Protein-cysteine  (mitochondrion)
   Genes: NA

21. S-Adenosyl-L-methionine:protein-C-terminal-S-geranylgeranyl-L-cysteine O-methyltransferase
   S-Adenosyl-L-methionine [extracellular space] + Protein C-terminal S-geranylgeranyl-L-cysteine [cytosol] → H+ [mitochondrion] + S-Adenosyl-L-homocysteine [cytosol] + Protein C-terminal S-geranylgeranyl-L-cysteine methyl ester [extracellular space]
   Genes: F21F3.3 or M01E11.1

22. S-geranylgeranyl demand
   S-geranylgeranyl protein [cytosol] → Protein-cysteine [mitochondrion]
   Genes: NA

Genes: hmgr-1, mvk-1, F32D8.13, Y48B6A.13, idi-1, fdps-1, coq-1, T01G1.4, fntb-1, fnta-1, Y48E1B.3, M57.2, ggtb-1, fce-1, fce-2, F21F3.3, M01E11.1, NA

Subsystem: Terpenoid backbone biosynthesis